Bile acid biosynthesis in Homo sapiens (part 1 of 2)
Subsystem of blankName (saracardoso/Metabolic_Models), a genome-scale metabolic model of Homo sapiens. It holds 230 reactions and 97 genes.

1. MAR01581, EC 1.14.13.17
   cholesterol + H+ + NADPH + O2 => 7alpha-hydroxycholesterol + H2O + NADP+  (endoplasmic reticulum)
   Genes: CYP7A1
   Evidence: PMID 1591235, 2106520, 7288293 Closed in the default model.

2. MAR01584, EC 1.1.1.181
   7alpha-hydroxycholesterol + NAD+ => 7alpha-hydroxycholest-4-en-3-one + H+ + NADH  (endoplasmic reticulum)
   Genes: HSD3B7 Closed in the default model.

3. MAR01589, EC 1.14.13.95
   7alpha-hydroxycholest-4-en-3-one + H+ + NADPH + O2 => 7alpha,12alpha-dihydroxycholest-4-en-3-one + H2O + NADP+  (endoplasmic reticulum)
   Genes: CYP8B1
   Evidence: PMID 1591235, 6806291 Closed in the default model.

4. MAR01590, EC 1.14.13.95
   7alpha-hydroxycholest-4-en-3-one + H+ + NADH + O2 => 7alpha,12alpha-dihydroxycholest-4-en-3-one + H2O + NAD+  (endoplasmic reticulum)
   Genes: CYP8B1 Closed in the default model.

5. MAR01585, EC 1.1.1.181
   7alpha-hydroxycholesterol + NADP+ => 7alpha-hydroxycholest-4-en-3-one + H+ + NADPH  (endoplasmic reticulum)
   Genes: HSD3B7
   Evidence: PMID 12679481 Closed in the default model.

6. MAR01595, EC 1.3.1.3, 1.3.99.6
   7alpha,12alpha-dihydroxycholest-4-en-3-one + H+ + NADPH => 7alpha,12alpha-dihydroxy-5beta-cholestan-3-one + NADP+  (cytosol)
   Genes: AKR1D1
   Evidence: PMID 7508385 Closed in the default model.

7. MAR01598, EC 1.1.1.50
   7alpha,12alpha-dihydroxy-5beta-cholestan-3-one + H+ + NADH => 5beta-cholestan-3alpha,7alpha,12alpha-triol + NAD+  (cytosol)
   Genes: AKR1C4
   Evidence: PMID 1591235, 3459552 Closed in the default model.

8. MAR01604, EC 1.14.13.15
   5beta-cholestan-3alpha,7alpha,12alpha-triol + H+ + NADPH + O2 => 5beta-cholestane-3alpha,7alpha,12alpha,26-tetrol + H2O + NADP+  (cytosol)
   Genes: CYP27A1
   Evidence: PMID 1591235, 271969, 4026854, 7077149 Closed in the default model.

9. MAR01608, EC 1.14.13.15
   5beta-cholestane-3alpha,7alpha,12alpha,26-tetrol + NAD+ => 3alpha,7alpha,12alpha-trihydroxy-5beta-cholestan-26-al + H+ + NADH  (cytosol)
   Genes: CYP27A1
   Evidence: PMID 1591235, 6338006 Closed in the default model.

10. MAR01611, EC 1.14.13.15
   3alpha,7alpha,12alpha-trihydroxy-5beta-cholestan-26-al + H2O + NAD+ => 3alpha,7alpha,12alpha-trihydroxy-5beta-cholestanate + 2 H+ + NADH  (cytosol)
   Genes: CYP27A1
   Evidence: PMID 1591235, 5723340, 5914340 Closed in the default model.

11. MAR01627, EC 6.2.1.7
   3alpha,7alpha,12alpha-trihydroxy-5beta-cholestanate + ATP + CoA => 25(R)THCA-CoA + AMP + PPi  (cytosol)
   Genes: SLC27A5 or SLC27A2
   Evidence: PMID 10479480, 10749848, 11980911

12. Aldehyde Dehydrogenase (NAD+) (MAR03815), EC 1.2.1.3
   3alpha,7alpha,12alpha-trihydroxy-5beta-cholestanate + 2 H+ + NADH => H2O + NAD+ + 3alpha,7alpha,12alpha-trihydroxy-5beta-cholestan-27-al  (cytosol)
   Genes: ALDH3A1 or ALDH9A1
   Evidence: PMID 1591235 Closed in the default model.

13. RE2626C (MAR03210)
   H2O + NADP+ + 3alpha,7alpha,12alpha-trihydroxy-5beta-cholestan-27-al => 3alpha,7alpha,12alpha-trihydroxy-5beta-cholestanate + 2 H+ + NADPH  (cytosol)
   Evidence: PMID 9210654, 9660774 Closed in the default model.

14. MAR01803, EC 1.14.13.15
   3alpha,7alpha,12alpha-trihydroxy-5beta-cholestan-26-al + H+ + NADH => 5beta-cholestane-3alpha,7alpha,12alpha,27-tetraol + NAD+  (cytosol)
   Genes: CYP27A1
   Evidence: PMID 9660774 Closed in the default model.

15. MAR01804, EC 1.14.13.-
   5beta-cholestane-3alpha,7alpha,12alpha,27-tetraol + H+ + NADPH + O2 => 5beta-cholestane-3alpha,7alpha,12alpha,27,27-pentaol + H2O + NADP+  (cytosol)
   Genes: CYP2E1 or CYP27A1
   Evidence: PMID 9210654, 9660774 Closed in the default model.

16. RE3252C (MAR03774)
   5beta-cholestane-3alpha,7alpha,12alpha,27,27-pentaol => H2O + 3alpha,7alpha,12alpha-trihydroxy-5beta-cholestan-27-al  (cytosol)
   Evidence: PMID 9210654, 9660774 Closed in the default model.

17. RE3251C (MAR03766)
   5beta-cholestane-3alpha,7alpha,12alpha,26-tetrol + H+ + NADPH + O2 => 5beta-cholestane-3alpha,7alpha,12alpha,27,27-pentaol + H2O + NADP+  (cytosol)
   Evidence: PMID 9210654, 9660774 Closed in the default model.

18. MAR01599, EC 1.1.1.50, 1.1.1.213
   7alpha,12alpha-dihydroxy-5beta-cholestan-3-one + H+ + NADPH => 5beta-cholestan-3alpha,7alpha,12alpha-triol + NADP+  (cytosol)
   Genes: AKR1C2 or AKR1C1 or AKR1C3 or AKR1C4
   Evidence: PMID 1591235, 3459552 Closed in the default model.

19. MAR01605, EC 1.14.13.15
   5beta-cholestan-3alpha,7alpha,12alpha-triol + H+ + NADPH + O2 => 5beta-cholestane-3alpha,7alpha,12alpha,26-tetrol + H2O + NADP+  (mitochondria)
   Genes: CYP27A1
   Evidence: PMID 1708392, 2019602, 9660774 Closed in the default model.

20. MAR01609, EC 1.14.13.15
   5beta-cholestane-3alpha,7alpha,12alpha,26-tetrol + NAD+ => 3alpha,7alpha,12alpha-trihydroxy-5beta-cholestan-26-al + H+ + NADH  (mitochondria)
   Genes: CYP27A1 Closed in the default model.

21. MAR01613, EC 1.14.13.15
   3alpha,7alpha,12alpha-trihydroxy-5beta-cholestan-26-al + NADH + O2 => 3alpha,7alpha,12alpha-trihydroxy-5beta-cholestanate + H2O + NAD+  (mitochondria)
   Genes: CYP27A1 Closed in the default model.

22. Aldehyde Dehydrogenase (NAD+) (MAR03817), EC 1.2.1.3
   3alpha,7alpha,12alpha-trihydroxy-5beta-cholestanate + 2 H+ + NADH => 3alpha,7alpha,12alpha-trihydroxy-5beta-cholestan-27-al + H2O + NAD+  (mitochondria)
   Genes: ALDH2 or ALDH1B1 or ALDH7A1
   Evidence: PMID 1591235 Closed in the default model.

23. MAR01806, EC 1.14.13.15
   3alpha,7alpha,12alpha-trihydroxy-5beta-cholestan-27-al + H+ + NADH => 5beta-cholestane-3alpha,7alpha,12alpha,27-tetraol + NAD+  (mitochondria)
   Genes: CYP27A1
   Evidence: PMID 9660774 Closed in the default model.

24. MAR01805, EC 1.14.13.-
   5beta-cholestane-3alpha,7alpha,12alpha,27-tetraol + H+ + NADPH + O2 => 5beta-cholestane-3alpha,7alpha,12alpha,27,27-pentaol + H2O + NADP+  (mitochondria)
   Genes: CYP2E1 or CYP27A1
   Evidence: PMID 9210654, 9660774 Closed in the default model.

25. MAR01807, EC 1.14.13.15
   3alpha,7alpha,12alpha-trihydroxy-5beta-cholestan-27-al + H2O => 5beta-cholestane-3alpha,7alpha,12alpha,27,27-pentaol  (mitochondria)
   Genes: CYP27A1
   Evidence: PMID 9210654, 9660774 Closed in the default model.

26. RE2626M (MAR03214)
   3alpha,7alpha,12alpha-trihydroxy-5beta-cholestan-27-al + H2O + NADP+ => 3alpha,7alpha,12alpha-trihydroxy-5beta-cholestanate + 2 H+ + NADPH  (mitochondria)
   Genes: CYP27A1
   Evidence: PMID 9210654, 9660774 Closed in the default model.

27. MAR01614, EC 1.14.13.15
   3alpha,7alpha,12alpha-trihydroxy-5beta-cholestan-26-al + NADPH + O2 => 3alpha,7alpha,12alpha-trihydroxy-5beta-cholestanate + H2O + NADP+  (mitochondria)
   Genes: CYP27A1
   Evidence: PMID 1708392, 9660774 Closed in the default model.

28. MAR01610, EC 1.14.13.15
   5beta-cholestane-3alpha,7alpha,12alpha,26-tetrol + NADP+ => 3alpha,7alpha,12alpha-trihydroxy-5beta-cholestan-26-al + H+ + NADPH  (mitochondria)
   Genes: CYP27A1
   Evidence: PMID 1708392, 9660774 Closed in the default model.

29. RE2625M (MAR03209), EC 1.14.13.67
   5beta-cholestane-3alpha,7alpha,12alpha,26-tetrol + NAD+ => 3alpha,7alpha,12alpha-trihydroxy-5beta-cholestan-27-al + H+ + NADH  (mitochondria)
   Genes: CYP27A1
   Evidence: PMID 9660774 Closed in the default model.

30. RE3251M (MAR03768)
   5beta-cholestane-3alpha,7alpha,12alpha,26-tetrol + H+ + NADPH + O2 => 5beta-cholestane-3alpha,7alpha,12alpha,27,27-pentaol + H2O + NADP+  (mitochondria)
   Genes: CYP27A1
   Evidence: PMID 9210654, 9660774 Closed in the default model.

31. MAR01624, EC 6.2.1.7
   3alpha,7alpha,12alpha-trihydroxy-5beta-cholestanate + ATP + CoA => 25(R)THCA-CoA + AMP + PPi  (endoplasmic reticulum)
   Genes: SLC27A5 or SLC27A2
   Evidence: PMID 10198260, 3183523, 8301225 Closed in the default model.

32. MAR01625, EC 6.2.1.7
   3alpha,7alpha,12alpha-trihydroxy-5beta-cholestanate + ATP + CoA => 25(R)THCA-CoA + AMP + PPi  (peroxisome)
   Genes: SLC27A5 or SLC27A2 Closed in the default model.

33. MAR01632, EC 5.1.99.4
   25(R)THCA-CoA => 25(S)THCA-CoA  (peroxisome)
   Genes: AMACR
   Evidence: PMID 11864182, 11060344, 10709654, 11060344, 11060344

34. MAR01638, EC 1.3.3.6, 1.17.99.-
   25(S)THCA-CoA + FADH2 + O2 => 3alpha,7alpha,12alpha-trihydroxy-5beta-cholest-24-enoyl-CoA + FAD + 2 H2O  (peroxisome)
   Genes: ACOX3 or ACOX1

35. MAR01642, EC 4.2.1.107
   3alpha,7alpha,12alpha-trihydroxy-5beta-cholest-24-enoyl-CoA + H2O => (24R,25R)3alpha,7alpha,12alpha,24-tetrahydroxy-5beta-cholestanoyl-CoA  (peroxisome)
   Genes: ACAA1 and EHHADH and HSD17B4
   Evidence: PMID 8902629 Closed in the default model.

36. MAR01646, EC 1.1.1.35, 1.1.1.211
   (24R,25R)3alpha,7alpha,12alpha,24-tetrahydroxy-5beta-cholestanoyl-CoA + NAD+ => 3alpha,7alpha,12alpha-trihydroxy-5beta-24-oxocholestanoyl-CoA + H+ + NADH  (peroxisome)
   Genes: ACAA1 and EHHADH and HSD17B4
   Evidence: PMID 11330072 Closed in the default model.

37. MAR01652, EC 2.3.1.176, 2.3.1.16
   3alpha,7alpha,12alpha-trihydroxy-5beta-24-oxocholestanoyl-CoA + CoA => choloyl-CoA + propanoyl-CoA  (peroxisome)
   Genes: ACAA1 or SCP2 or MYO5B
   Evidence: PMID 1121274, 11356164, 6378901

38. MAR01663, EC 3.1.2.27
   choloyl-CoA + H2O => cholate + CoA + H+  (peroxisome)
   Genes: ACOT8
   Evidence: PMID 11454857, 10944470, 10817395, 11673457 Closed in the default model.

39. MAR01667, EC 2.3.1.65
   choloyl-CoA + taurine => CoA + taurocholate  (peroxisome)
   Genes: BAAT
   Evidence: PMID 10884298, 12239217, 12543708, 15026425, 3741411, 6884990 Closed in the default model.

40. Bile Acid Coenzyme A: Amino Acid N-Acyltransferase (MAR00083), EC 2.3.1.65
   choloyl-CoA + glycine => CoA + glycocholate  (peroxisome)
   Genes: BAAT Closed in the default model.

41. Hydroxysteroid (17-Beta) Dehydrogenase 4 (MAR01458), EC 3.10.1.1
   3alpha,7alpha,12alpha-trihydroxy-5beta-cholest-24-enoyl-CoA + H+ + NADPH + O2 => 3alpha,7alpha,12alpha-trihydroxy-5beta-24-oxocholestanoyl-CoA + H2O + NADP+  (peroxisome)
   Genes: HSD17B4

42. MAR01639, EC 1.3.3.6, 1.17.99.-
   25(S)THCA-CoA + O2 => 3alpha,7alpha,12alpha-trihydroxy-5beta-cholest-24-enoyl-CoA + H2O2  (peroxisome)
   Genes: ACOX3 or ACOX1
   Evidence: PMID 11356170, 8943006 Closed in the default model.

43. MAR01635, EC 5.1.99.4
   25(R)THCA-CoA => 25(S)THCA-CoA  (mitochondria)
   Genes: AMACR
   Evidence: PMID 11864182, 11060344, 10709654, 11060344, 11060344 Closed in the default model.

44. MAR01637, EC 1.3.3.6, 1.17.99.-
   25(S)THCA-CoA + O2 => 3alpha,7alpha,12alpha-trihydroxy-5beta-cholest-24-enoyl-CoA + H2O2  (mitochondria)
   Genes: ACOX3 or ACOX1
   Evidence: PMID 10709654 Closed in the default model.

45. MAR01653, EC 2.3.1.176, 2.3.1.16
   3alpha,7alpha,12alpha-trihydroxy-5beta-24-oxocholestanoyl-CoA + CoA => choloyl-CoA + propanoyl-CoA  (mitochondria)
   Genes: ACAA1 or SCP2 or MYO5B
   Evidence: PMID 1121274, 11356164, 6378901 Closed in the default model.

46. MAR01662, EC 3.1.2.27
   choloyl-CoA + H2O => cholate + CoA + H+  (mitochondria)
   Genes: ACOT8
   Evidence: PMID 11454857, 10944470, 10817395, 11673457

47. MAR03799, EC 3.1.2.2
   H2O + propanoyl-CoA => CoA + H+ + propanoate  (mitochondria)
   Genes: ACOT7 or ACOT2 or BAAT or ACOT4 or ACOT1 or ACOT6
   Evidence: PMID 11013297, 11013297 Closed in the default model.

48. MAR01659
   ATP [cytosol] + choloyl-CoA [cytosol] + H2O [cytosol] => ADP [cytosol] + choloyl-CoA [peroxisome] + H+ [cytosol] + Pi [cytosol]
   Genes: IDH3G or PDZD4 or ABCD1 or SLC6A8 or PNCK or DUSP9 or SSR4 or SRPK3 or BCAP31 or PLXNB3 or L1CAM
   Evidence: PMID 18619829 Closed in the default model.

49. MAR01660, EC 3.1.2.27
   choloyl-CoA + H2O => cholate + CoA + H+  (cytosol)
   Genes: ACOT8
   Evidence: PMID 10884298 Closed in the default model.

50. MAR01830, EC 1.14.13.17
   cholate + H2O + NADP+ => 3alpha,12alpha-dihydroxy-5beta-cholanate + H+ + NADPH + O2  (cytosol)
   Genes: CYP7A1
   Evidence: PMID 12393855, 11344576 Closed in the default model.

51. MAR01832, EC 6.2.1.7
   3alpha,12alpha-dihydroxy-5beta-cholanate + ATP + CoA <=> AMP + deoxycholoyl-CoA + PPi  (cytosol)
   Genes: SLC27A5 or SLC27A2
   Evidence: PMID 6639941

52. MAR01835, EC 2.3.1.65
   CoA + H+ + taurodeoxycholate <=> deoxycholoyl-CoA + taurine  (cytosol)
   Genes: BAAT
   Evidence: PMID 11980911, 11980911, 10884298

53. MAR10069
   deoxycholoyl-CoA + glycine => CoA + glycodeoxycholate  (cytosol) Closed in the default model.

54. Glycodeoxycholic acid sulfotransferase (MAR12242), EC 2.8.2.14
   glycodeoxycholate + PAPS => H+ + PAP + Glycodeoxycholic acid 3-sulfate  (cytosol)
   Genes: SULT2A1
   Evidence: PMID 16949895, 19131563, 25210150 Closed in the default model.

55. MAR01843, EC 2.8.2.14
   PAPS + taurolithocholate <=> H+ + PAP + sulfotaurolithocholate  (cytosol)
   Genes: SULT2A1

56. MAR01668, EC 2.3.1.65
   choloyl-CoA + taurine => CoA + taurocholate  (cytosol)
   Genes: BAAT
   Evidence: PMID 10884298, 12239217, 12543708, 15026425, 3741411, 6884990

57. Taurocholic acid sulfotransferase (MAR12286), EC 2.8.2.14
   PAPS + taurocholate => H+ + PAP + Taurocholic acid 3-sulfate  (cytosol)
   Genes: SULT2A1
   Evidence: PMID 16949895, 19131563, 25210150 Closed in the default model.

58. MAR01723, EC 2.3.1.65
   chenodeoxycholoyl-CoA + taurine => CoA + taurochenodeoxycholate  (cytosol)
   Genes: BAAT
   Evidence: PMID 12810727, 6884990 Closed in the default model.

59. Taurochenodeoxycholic acid 6alpha-hydroxylase (MAR12289), EC 1.14.13.97
   NADPH + O2 + taurochenodeoxycholate => H2O + NADP+ + Taurohyocholic acid; N-(3alpha,6alpha,7alpha-Trihydroxy-5beta-cholan-24-oyl)taurine  (cytosol)
   Genes: CYP3A4
   Evidence: PMID 10216279, 17263554 Closed in the default model.

60. Taurochenodeoxycholic acid sulfotransferase (MAR12290), EC 2.8.2.14
   PAPS + taurochenodeoxycholate => H+ + PAP + Taurochenodeoxycholic acid 3-sulfate  (cytosol)
   Genes: SULT2A1
   Evidence: PMID 16949895, 19131563, 25210150 Closed in the default model.

61. MAR01841, EC 6.2.1.-, 2.3.1.65
   AMP + H+ + PPi + taurolithocholate <=> ATP + lithocholate + taurine  (cytosol)
   Genes: BAAT
   Evidence: PMID 11980911, 11980911

62. MAR01838, EC 1.14.13.97
   2 H+ + lithocholate + NADPH + O2 => H2O + hyodeoxycholate + NADP+  (cytosol)
   Genes: CYP3A4 Closed in the default model.

63. UDP-Glucuronosyltransferase (UGT) cytosolic (hyodeoxycholic acid) (MAR12254), EC 2.4.1.17
   hyodeoxycholate + UDP-glucuronate => H+ + UDP + Hyodeoxycholic acid-24glucuronide, HDCA-24G  (cytosol)
   Genes: UGT2A3 or UGT2A1 or UGT1A3
   Evidence: PMID 10529008, 8244999, 21995321, 23756265 Closed in the default model.

64. UDP-Glucuronosyltransferase (UGT) cytosolic (hyodeoxycholic acid) (MAR12258), EC 2.4.1.17
   hyodeoxycholate + UDP-glucuronate => H+ + UDP + Hyodeoxycholic acid-6glucuronide, HDCA-6G  (cytosol)
   Genes: UGT2A3 or UGT2B4 or UGT2B7 or UGT2A1
   Evidence: PMID 10529008, 8244999, 23756265 Closed in the default model.

65. MAR10121, EC 6.2.1.7
   ATP + CoA + hyodeoxycholate => AMP + H+ + PPi + hyodeoxycholoyl-CoA  (cytosol) Closed in the default model.

66. MAR10122
   H2O + hyodeoxycholoyl-CoA => CoA + hyodeoxycholate  (cytosol) Closed in the default model.

67. MAR10123
   taurine + hyodeoxycholoyl-CoA => CoA + H+ + tauro-hyodeoxycholic acid  (cytosol) Closed in the default model.

68. MAR10124
   glycine + hyodeoxycholoyl-CoA => CoA + H+ + glycohyodeoxycholic acid  (cytosol) Closed in the default model.

69. MAR01839, EC 1.14.13.95
   H+ + lithocholate + NADPH + O2 => 3alpha,12alpha-dihydroxy-5beta-cholanate + H2O + NADP+  (cytosol)
   Genes: CYP8B1
   Evidence: PMID 11980911

70. MAR01834, EC 3.5.1.24
   3alpha,12alpha-dihydroxy-5beta-cholanate + glycine + H+ => glycodeoxycholate + H2O  (cytosol) Closed in the default model.

71. 3-dehydro-deoxycholic acid formation (MAR12154), EC 1.14.13.97
   3alpha,12alpha-dihydroxy-5beta-cholanate + H+ + NADPH + O2 => 2 H2O + NADP+ + 3-dehydro-Deoxycholate  (cytosol)
   Genes: CYP3A4
   Evidence: PMID 15708356, 17263554 Closed in the default model.

72. UDP-Glucuronosyltransferase (UGT) cytosolic (deoxycholic acid) (MAR12187), EC 2.4.1.17
   3alpha,12alpha-dihydroxy-5beta-cholanate + UDP-glucuronate => UDP + Deoxycholic acid-24glucuronide, CDA-24G  (cytosol)
   Genes: UGT2B7 or UGT2A1
   Evidence: PMID 23756265, 21995321 Closed in the default model.

73. UDP-Glucuronosyltransferase (UGT) cytosolic (deoxycholic acid) (MAR12191), EC 2.4.1.17
   3alpha,12alpha-dihydroxy-5beta-cholanate + UDP-glucuronate => UDP + Deoxycholic acid-3glucuronide, CDA-3G  (cytosol)
   Genes: UGT2B7 or UGT2A1
   Evidence: PMID 23756265, 21995321 Closed in the default model.

74. Deoxycholic acid sulfotransferase (MAR12197), EC 2.8.2.14
   3alpha,12alpha-dihydroxy-5beta-cholanate + PAPS => H+ + PAP + Deoxycholic acid 3-sulfate  (cytosol)
   Genes: SULT2A1
   Evidence: PMID 16949895, 19131563, 25210150 Closed in the default model.

75. MAR01844, EC 6.2.1.-, 2.3.1.65
   AMP + glycolithocholate + H+ + PPi <=> ATP + glycine + lithocholate  (cytosol)
   Genes: BAAT
   Evidence: PMID 11980911, 11980911

76. MAR01670, EC 2.3.1.65
   choloyl-CoA + glycine => CoA + glycocholate  (cytosol)
   Genes: BAAT
   Evidence: PMID 10884298, 12239217, 12543708, 15026425, 3741411, 6884990

77. Glycocholic acid sulfotransferase (MAR12236), EC 2.8.2.14
   glycocholate + PAPS => H+ + PAP + Glycocholic acid 3-sulfate  (cytosol)
   Genes: SULT2A1
   Evidence: PMID 16949895, 19131563, 25210150 Closed in the default model.

78. MAR01722, EC 2.3.1.65
   chenodeoxycholoyl-CoA + glycine => CoA + glycochenodeoxycholate  (cytosol)
   Genes: BAAT
   Evidence: PMID 12810727, 6884990 Closed in the default model.

79. Glycochenodeoxycholic acid sulfotransferase (MAR12239), EC 2.8.2.14
   glycochenodeoxycholate + PAPS => H+ + PAP + Glycochenodeoxycholic acid 3-sulfate  (cytosol)
   Genes: SULT2A1
   Evidence: PMID 16949895, 19131563, 25210150 Closed in the default model.

80. Formation of Glycoursodeoxycholate (MAR10446)
   glycine + Ursodeoxycholyl Coenzyme A => CoA + glycoursodeoxycholate  (cytosol)
   Genes: BAAT
   Evidence: PMID 11344576, 6631218 Closed in the default model.

81. Transport of Bile Acid, Glycoursodeoxycholate, Active Transport (MAR10452)
   ATP [cytosol] + glycoursodeoxycholate [cytosol] + H2O [cytosol] => ADP [cytosol] + glycoursodeoxycholate [extracellular] + H+ [cytosol] + Pi [cytosol]
   Genes: ABCB11 or ABCC3 or ABCC11
   Evidence: PMID 19498215 Closed in the default model.

82. Glycoursodeoxycholic acid sulfotransferase (MAR12245), EC 2.8.2.14
   glycoursodeoxycholate + PAPS => H+ + PAP + Glycoursodeoxycholic acid 3-sulfate  (cytosol)
   Genes: SULT2A1
   Evidence: PMID 16949895, 19131563, 25210150 Closed in the default model.

83. MAR10108
   glycine + hyocholoyl-CoA => CoA + H+ + glycohyocholic acid  (cytosol)
   Evidence: PMID 12810727, 6884990 Closed in the default model.

84. MAR10114
   glycine + dehydrocholoyl-CoA => CoA + H+ + glycodehydrocholic acid  (cytosol)
   Evidence: PMID 12810727, 6884990 Closed in the default model.

85. MAR10131
   glycine + ursodeoxycholoyl-CoA => CoA + glycoursodeoxycholate  (cytosol)

86. 3-dehydro-lithocholic acid formation (MAR12158), EC 1.14.13.97
   H+ + lithocholate + NADPH + O2 => 2 H2O + NADP+ + 3-dehydro-Lithocholate  (cytosol)
   Genes: CYP3A4
   Evidence: PMID 15708356, 17263554 Closed in the default model.

87. UDP-Glucuronosyltransferase (UGT) cytosolic (lithocholic acid) (MAR12272), EC 2.4.1.17
   lithocholate + UDP-glucuronate => UDP + Lithocholic acid-24glucuronide, CDCA-24G  (cytosol)
   Genes: UGT2A3 or UGT2B7 or UGT2A1 or UGT1A3
   Evidence: PMID 17058234, 23756265, 25210150 Closed in the default model.

88. UDP-Glucuronosyltransferase (UGT) cytosolic (lithocholic acid) (MAR12276), EC 2.4.1.17
   lithocholate + UDP-glucuronate => UDP + Lithocholic acid-3glucuronide, CDCA-3G  (cytosol)
   Genes: UGT2A3 or UGT2B7 or UGT2A1
   Evidence: PMID 17058234, 23756265, 25210150, 16749861, 10529008, 21995321 Closed in the default model.

89. Lithocholic acid sulfotransferase (MAR12282), EC 2.8.2.14
   lithocholate + PAPS => H+ + PAP + Lithocholic acid 3-sulfate  (cytosol)
   Genes: SULT2A1
   Evidence: PMID 16949895, 19131563, 25210150 Closed in the default model.

90. Formation of Tauroursodeoxycholate (MAR10445)
   taurine + Ursodeoxycholyl Coenzyme A => CoA + tauroursodeoxycholate  (cytosol)
   Genes: BAAT
   Evidence: PMID 11344576, 6631218

91. Transport of Bile Acid, Tauroursodeoxycholate, Active Transport (MAR10451)
   ATP [cytosol] + H2O [cytosol] + tauroursodeoxycholate [cytosol] => ADP [cytosol] + H+ [cytosol] + Pi [cytosol] + tauroursodeoxycholate [extracellular]
   Genes: ABCB11 or ABCC3 or ABCC11
   Evidence: PMID 19498215 Closed in the default model.

92. Tauroursodeoxycholic acid sulfotransferase (MAR12299), EC 2.8.2.14
   PAPS + tauroursodeoxycholate => H+ + PAP + Tauroursodeoxycholic acid 3-sulfate  (cytosol)
   Genes: SULT2A1
   Evidence: PMID 16949895, 19131563, 25210150 Closed in the default model.

93. MAR10099
   taurine + omega-muricholoyl-CoA => CoA + H+ + tauro-omega-muricholic acid  (cytosol)
   Evidence: PMID 12810727, 6884990 Closed in the default model.

94. MAR10107
   taurine + hyocholoyl-CoA => CoA + H+ + taurohyocholic acid  (cytosol)
   Evidence: PMID 12810727, 6884990 Closed in the default model.

95. MAR10113
   taurine + dehydrocholoyl-CoA => CoA + H+ + taurodehydrocholic acid  (cytosol)
   Evidence: PMID 12810727, 6884990 Closed in the default model.

96. MAR10130
   taurine + ursodeoxycholoyl-CoA => CoA + tauroursodeoxycholate  (cytosol) Closed in the default model.

97. 3-dehydrocholic acid formation (MAR12145), EC 1.14.13.97
   cholate + H+ + NADPH + O2 => 2 H2O + NADP+ + 3-Dehydrocholic acid; 3oxo-7alpha,12alpha-Dihydroxy-5beta-cholan-24-oic acid  (cytosol)
   Genes: CYP3A4
   Evidence: PMID 15708356, 17263554 Closed in the default model.

98. UDP-Glucuronosyltransferase (UGT) cytosolic (cholic acid) (MAR12167), EC 2.4.1.17
   cholate + UDP-glucuronate => UDP + Cholic acid-24glucuronide, CA-24G  (cytosol)
   Genes: UGT2A1
   Evidence: PMID 10529008, 8244999, 21995321, 23756265 Closed in the default model.

99. Cholic acid sulfotransferase (MAR12173), EC 2.8.2.14
   cholate + PAPS => H+ + PAP + Cholic acid 3-sulfate  (cytosol)
   Genes: SULT2A1
   Evidence: PMID 16949895, 19131563, 25210150 Closed in the default model.

100. MAR01673, EC 1.3.1.3, 1.3.99.6
   7alpha-hydroxycholest-4-en-3-one + H+ + NADPH => 7alpha-hydroxy-5beta-cholestan-3-one + NADP+  (cytosol)
   Genes: AKR1D1
   Evidence: PMID 7508385 Closed in the default model.

101. MAR01676, EC 1.1.1.213, 1.1.1.50
   7alpha-hydroxy-5beta-cholestan-3-one + H+ + NADPH => 5beta-cholestane-3alpha,7alpha-diol + NADP+  (cytosol)
   Genes: AKR1C2 or AKR1C1 or AKR1C3 or AKR1C4
   Evidence: PMID 1554355, 1591235, 3459552 Closed in the default model.

102. MAR01681, EC 1.14.13.15
   5beta-cholestane-3alpha,7alpha-diol + H+ + NADPH + O2 => 5beta-cholestane-3alpha,7alpha,26-triol + H2O + NADP+  (cytosol)
   Genes: CYP27A1
   Evidence: PMID 1708392, 2019602, 9660774 Closed in the default model.

103. RE1826C (MAR02935), EC 1.1.1.1
   5beta-cholestane-3alpha,7alpha-diol + H+ + NADPH + O2 => H2O + NADP+ + 5beta-cholestane-3alpha,7alpha,27-triol  (cytosol)
   Evidence: PMID 11454857 Closed in the default model.

104. RE1804C (MAR02883), EC 1.5.3.11
   NAD+ + 5beta-cholestane-3alpha,7alpha,27-triol => 3alpha,7alpha-dihydroxy-5beta-cholestan-26-al + H+ + NADH  (cytosol)
   Evidence: PMID 9660774 Closed in the default model.

105. MAR01684, EC 1.1.1.1
   3alpha,7alpha-dihydroxy-5beta-cholestan-26-al + H+ + NADH => 5beta-cholestane-3alpha,7alpha,26-triol + NAD+  (cytosol)
   Genes: ADHFE1 or ADH6 or ADH1A or ADH7 or ADH1B or ADH5 or ADH4 or ADH1C
   Evidence: PMID 5487878, 6338006, 6379302 Closed in the default model.

106. MAR01692, EC 1.2.1.3
   3alpha,7alpha-dihydroxy-5beta-cholestan-26-al + H2O + NAD+ => 3alpha,7alpha-dihydroxy-5beta-cholestanate + 2 H+ + NADH  (cytosol)
   Genes: ALDH3A2 or ALDH2 or ALDH1B1 or ALDH9A1 or ALDH7A1
   Evidence: PMID 11182138, 8155713, 9538213 Closed in the default model.

107. MAR01697, EC 6.2.1.28, 6.2.1.7
   3alpha,7alpha-dihydroxy-5beta-cholestanate + ATP + CoA => 25(R)DHCA-CoA + AMP + PPi  (cytosol)
   Genes: SLC27A5 or SLC27A2
   Evidence: PMID 10479480, 10749848, 11980911

108. Propionyl Coenzyme A C2-Trimethyltridecanoyltransferase (MAR02941), EC 2.3.1.154
   25(R)DHCA-CoA + CoA + O2 => chenodeoxycholoyl-CoA + H2O + propanoyl-CoA  (cytosol)
   Evidence: PMID 10706581 Closed in the default model.

109. MAR01718, EC 3.1.2.2
   chenodeoxycholoyl-CoA + H2O => chenodiol + CoA + H+  (cytosol)
   Genes: ACOT7 or ACOT2 or BAAT or ACOT4 or ACOT1 or ACOT6
   Evidence: PMID 11673457, 11454857, 10944470, 10817395 Closed in the default model.

110. MAR01726, EC 6.2.1.7
   AMP + chenodeoxycholoyl-CoA + PPi <=> ATP + chenodiol + CoA  (cytosol)
   Genes: SLC27A5 or SLC27A2
   Evidence: PMID 10749848, 10884298, 15026425, 438652, 6173037

111. MAR01729, EC 2.8.2.14
   chenodiol + PAPS => H+ + PAP + sulfochenodeoxycholate  (cytosol)
   Genes: SULT2A1

112. MAR01730, EC 3.1.6.2
   H2O + sulfochenodeoxycholate => chenodiol + H+ + sulfate  (cytosol)
   Genes: STS
   Evidence: PMID 1606923, 10049998 Closed in the default model.

113. RE1807C (MAR02889), EC 5.3.3.8
   3alpha,7alpha-dihydroxy-5beta-cholestan-26-al + H2O + NADP+ => 3alpha,7alpha-dihydroxy-5beta-cholestanate + 2 H+ + NADPH  (cytosol)
   Evidence: PMID 9660774 Closed in the default model.

114. MAR01678, EC 1.1.1.50
   7alpha-hydroxy-5beta-cholestan-3-one + H+ + NADH => 5beta-cholestane-3alpha,7alpha-diol + NAD+  (cytosol)
   Genes: AKR1C4
   Evidence: PMID 1554355, 1591235, 3459552 Closed in the default model.

115. MAR01682, EC 1.14.13.15
   5beta-cholestane-3alpha,7alpha-diol + H+ + NADPH + O2 => 5beta-cholestane-3alpha,7alpha,26-triol + H2O + NADP+  (mitochondria)
   Genes: CYP27A1
   Evidence: PMID 1708392, 2019602, 9660774 Closed in the default model.

116. MAR01685, EC 1.14.13.15
   5beta-cholestane-3alpha,7alpha,26-triol + NADP+ => 3alpha,7alpha-dihydroxy-5beta-cholestan-26-al + H+ + NADPH  (mitochondria)
   Genes: CYP27A1
   Evidence: PMID 1708392, 9660774 Closed in the default model.